KBase model GCF_000953475.1: Exchange and demand reactions
Organism: Methylacidiphilum fumariolicum SolV
60 reactions.

Boundary reactions, extracellular space, leaves the system: CO2; Gly-Gln; Vitamin B12r; Gly-Tyr; Gly-Phe; ala-L-asp-L; Gly-Cys; Gly-Leu; ala-L-glu-L; Salicin; Sorbitol; Dulcose; D-Mannose; Hg2+; gly-glu-L; D-Mannitol; Sucrose; met-L-ala-L; Maltose; Ala-His; Ursin; Gly-Met; Cys-Gly; ala-L-Thr-L; 4-Hydroxy-benzylalcohol; Ala-Gln; Cd2+; Cbl; L-alanylglycine; Ala-Leu; gly-pro-L; gly-asn-L; GLUM; gly-asp-L; TRHL; Pb; N-Acetyl-D-glucosamine; Vitamin B12; D-Fructose.
Boundary reactions, extracellular space, both ways: Fe2+; Co2+; Zn2+; Mg; Mn2+; Cl-; fe3; D-Glucose; NH3; Na+; Phosphate; Ca2+; K+; O2; H+; H2O; Cu2+; Sulfate.
Boundary reactions, cytosol, leaves the system: glycogen(n-1); S-Adenosyl-4-methylthio-2-oxobutanoate; Biomass.